One subsystem of AGORA2 Escherichia coli 199900 1, a genome-scale metabolic model of Escherichia coli 199900 1, version 2.01: 21 reactions and 24 genes.

1. Lysine biosynthesis AAA pathway 2/AcetylCoA to Lysine
   N2-Acetyl-L-aminoadipyl-delta-phosphate + NADPH -> N2-Acetyl-L-aminoadipate semialdehyde + NADP+ + phosphate  (cytosol)
   Genes: EC1999001_RS05305 or WP_000799956.1 or WP_001739105.1
   MetaNetX MNXR22677

2. N2-(D-1-carboxylethyl)-L-lysine:NADP+ oxidoreductase (L-lysine-forming)
   H2O + Lysopine + NADP+ <-> H+ + L-lysine + NADPH + Pyruvate  (cytosol)
   Genes: EC1999001_RS19675 or WP_001391111.1

3. Lysine 2,3-aminomutase (EC 5.4.3.2)
   L-lysine <-> (3S)-3,6-Diaminohexanoate  (cytosol)
   Genes: EC1999001_RS01535
   MetaNetX MNXR3345

4. lysine decarboxylase, EC 4.1.1.18
   H+ + L-lysine -> 1,5-Diaminopentane + CO2  (cytosol)
   Genes: (WP_001295380.1 or WP_001567206.1) or EC1999001_RS01620 or EC1999001_RS21230
   MetaNetX MNXR3346

5. Cadaverine aminotranferase
   1,5-Diaminopentane + 2-Oxoglutarate -> L-glutamate + H2O + H+ + Piperideine  (cytosol)

6. 5-aminopentanoate:2-oxoglutarate aminotransferase, EC 2.6.1.48
   5-Aminopentanoate + 2-Oxoglutarate <-> L-glutamate + 5-Oxopentanoate  (cytosol)
   MetaNetX MNXR30727

7. succinyldiaminopimelate transaminase, EC 2.6.1.17
   2-Oxoglutarate + N-Succinyl-LL-2,6-diaminoheptanedioate <-> L-glutamate + N-Succinyl-2-L-amino-6-oxoheptanedioate  (cytosol)
   Genes: 1116130.3.3792_8.peg
   MetaNetX MNXR32377

8. glutarate-semialdehyde:NAD+ oxidoreductase, EC 1.2.1.20
   H2O + NAD+ + 5-Oxopentanoate <-> Glutarate + 2 H+ + NADH  (cytosol)
   MetaNetX MNXR4009

9. glutaryl-CoA synthetase, EC 6.2.1.6
   ATP + CoA + Glutarate -> ADP + glutaryl-CoA(5-) + phosphate  (cytosol)

10. Piperideine dehydrogenase, EC 1.5.1
   2 H2O + NAD+ + Piperideine -> 5-Aminopentanoate + H+ + NADH  (cytosol)

11. Lysine racemase
   L-lysine <-> D-lysine  (cytosol)
   Genes: EC1999001_RS03035 or EC1999001_RS20765

12. D-2,6-Diaminohexanoic acid 5,6-aminomutase
   D-lysine <-> 2,5-Diaminohexanoate  (cytosol)
   Genes: WP_000045304.1

13. 4-hydroxy-tetrahydrodipicolinate synthase
   L-Aspartate 4-semialdehyde + Pyruvate <-> 4-hydroxy-tetrahydrodipicolinate + H2O + H+  (cytosol)
   Genes: 1116130.3.2802.peg

14. 4-hydroxy-tetrahydrodipicolinate reductase
   4-hydroxy-tetrahydrodipicolinate + H+ + NADH <-> H2O + NAD+ + 2,3,4,5-Tetrahydrodipicolinate  (cytosol)
   Genes: 1116130.3.299.peg

15. tetrahydrodipicolinate succinylase, EC 2.3.1.117
   H2O + Succinyl-CoA + 2,3,4,5-Tetrahydrodipicolinate -> CoA + N-Succinyl-2-L-amino-6-oxoheptanedioate  (cytosol)
   Genes: 1116130.3.445.peg
   MetaNetX MNXR5036

16. N-acetyl-L,L-diaminopimelate deacetylase, EC 3.5.1.47
   H2O + N6-Acetyl-LL-2,6-diaminoheptanedioate <-> LL-2,6-Diaminoheptanedioate + Acetate  (cytosol)
   Genes: 1116130.3.4333_17.peg
   MetaNetX MNXR6536

17. diaminopimelate epimerase, EC 5.1.1.7
   LL-2,6-Diaminoheptanedioate <-> meso-2,6-Diaminoheptanedioate  (cytosol)
   Genes: WP_001475990.1 or EC1999001_RS03200
   MetaNetX MNXR1432

18. diaminopimelate decarboxylase, EC 4.1.1.20
   meso-2,6-Diaminoheptanedioate + H+ -> CO2 + L-lysine  (cytosol)
   Genes: 1116130.3.2649_21.peg or 1116130.3.4347_22.peg
   MetaNetX MNXR1430

19. HMR 6975, EC 2.1.1.43
   S-Adenosyl-L-methionine + Peptidyl-L-lysine -> Protein N6-Methyl-L-Lysine + S-Adenosyl-L-homocysteine  (cytosol)
   Genes: EC1999001_RS10660
   Rhea 51739; KEGG R03875

20. S-Adenosyl-L-Methionine:Cytochrome-C-L-Lysine N6-Methyltransferase, EC 2.1.1.43
   Protein N6-Methyl-L-Lysine + S-Adenosyl-L-methionine -> Protein N6,N6-dimethyl-L-lysine + S-Adenosyl-L-homocysteine  (cytosol)
   Genes: EC1999001_RS10660
   Rhea 54199; KEGG R04866

21. succinyl-diaminopimelate desuccinylase, EC 3.5.1.18
   H2O + N-Succinyl-LL-2,6-diaminoheptanedioate -> LL-2,6-Diaminoheptanedioate + Succinate  (cytosol)
   Genes: 1116130.3.2793.peg
   MetaNetX MNXR4792

Genes: 1116130.3.299.peg, 1116130.3.2802.peg, EC1999001_RS05305, WP_000799956.1, WP_001739105.1, EC1999001_RS19675, WP_001391111.1, WP_000045304.1, 1116130.3.4333_17.peg, 1116130.3.2649_21.peg, 1116130.3.4347_22.peg, WP_001475990.1, EC1999001_RS03200, EC1999001_RS10660, EC1999001_RS01535, WP_001295380.1, WP_001567206.1, EC1999001_RS01620, EC1999001_RS21230, EC1999001_RS03035, EC1999001_RS20765, 1116130.3.2793.peg, 1116130.3.3792_8.peg, 1116130.3.445.peg

Subsystem: Lysine metabolism